One subsystem of GintestinalisAssemblageEP15 (maureencarey/paradigm), a genome-scale metabolic model of an organism or community that the file does not name: 3 reactions and 1 gene.
The model file names no subsystems; reactions are grouped by the subsystem or pathway that their identifiers have in BiGG, VMH, KEGG or MetaCyc, so a group may be only a fragment of its pathway.

- 47 H+ + Hexacosanoate n C260 + 16 Malonyl-[acyl-carrier protein] + 30 Nicotinamide adenine dinucleotide phosphate - reduced => 15 Acyl carrier protein + 16 CO2 + 17 H2O + Keto meroacid ACP + 30 Nicotinamide adenine dinucleotide phosphate in the cytosol. MYCSacp58, encoded by GLP15_4318-t26_1-p1.
- 42 H+ + Hexacosanoate n C260 + 15 Malonyl-[acyl-carrier protein] + 30 Nicotinamide adenine dinucleotide phosphate - reduced => 14 Acyl carrier protein + 15 CO2 + 16 H2O + Methoxy meroacid ACP + 30 Nicotinamide adenine dinucleotide phosphate in the cytosol. MYCSacp56, encoded by GLP15_4318-t26_1-p1.
- 33 H+ + Hexacosanoate n C260 + 12 Malonyl-[acyl-carrier protein] + 24 Nicotinamide adenine dinucleotide phosphate - reduced => 11 Acyl carrier protein + 12 CO2 + 13 H2O + Alpha meroacid ACP + 24 Nicotinamide adenine dinucleotide phosphate in the cytosol. MYCSacp50, encoded by GLP15_4318-t26_1-p1.

Subsystem: Mycolic Acid Biosynthesis